L-rhamnose degradation II in an organism or community that the file does not name
Subsystem of ecoli_k12_genome (kshitijtandon/fisabio-gapseq-workshop), a genome-scale metabolic model of an organism or community that the file does not name. It holds 3 reactions and 9 genes.

- H2O + NAD + 2-Oxopropanal → 2 H+ + Pyruvate + NADH in the cytosol. Pyruvaldehyde:NAD+ oxidoreductase (EC 1.2.1.22), encoded by NP_414846.1 or NP_415816.1 or NP_415903.4 or NP_415933.1 or NP_415961.1 or NP_416042.2 or NP_417147.1 or NP_418045.4.
- H2O + NAD + L-Lactaldehyde → 2 H+ + NADH + L-Lactate in the cytosol. (S)-lactaldehyde:NAD+ oxidoreductase (EC 1.2.1.21), encoded by NP_414846.1 or NP_415816.1 or NP_415903.4 or NP_415933.1 or NP_415961.1 or NP_416042.2 or NP_417147.1 or NP_418045.4.
- L-Rhamnonate → H2O + 2-Dehydro-3-deoxy-L-rhamnonate in the cytosol. L-Rhamnonate hydro-lyase (EC 4.2.1.90), encoded by NP_416750.2.